One subsystem of AGORA2 Yersinia enterocolitica subsp palearctica PhRBD Ye1, a genome-scale metabolic model of Yersinia enterocolitica subsp palearctica PhRBD Ye1, version 2.01: 179 reactions and 110 genes.

reaction | equation | compartment | EC | gene rule | PMID
Demand for ATP, Cytosolic | ATP + H2O → ADP + H+ + phosphate | cytosol | - | - | -
DNA replication | → DNA replication | cytosol | - | unknown gene and IOK_RS15640 and unknown gene and IOK_RS05950 and IOK_RS10910 and (IOK_RS10445 or WP_005161100.1) and (IOK_RS10460 or WP_005161097.1) and unknown gene and IOK_RS02970 and IOK_RS10450 and IOK_RS15250 and unknown gene and IOK_RS01005 and IOK_RS05595 and unknown gene and (WP_005158301.1 or WP_005160830.1 or IOK_RS10785) and unknown gene and IOK_RS14875 and (IOK_RS13165 or WP_005159304.1) and IOK_RS10890 and IOK_RS03780 and (WP_005165857.1 or IOK_RS01580) and unknown gene | -
Protein biosynthesis | → Protein biosynthesis | cytosol | - | IOK_RS12200 and IOK_RS12205 and IOK_RS09095 and IOK_RS12280 and IOK_RS15080 and IOK_RS12260 and IOK_RS18440 and IOK_RS14865 and IOK_RS00720 and IOK_RS01720 and IOK_RS12210 and IOK_RS09090 and IOK_RS04055 and IOK_RS12265 and unknown genes and (IOK_RS05955 or IOK_RS06800) and IOK_RS09700 and IOK_RS12220 and IOK_RS04060 and IOK_RS03675 and IOK_RS12245 and IOK_RS08560 and unknown gene and IOK_RS12230 and IOK_RS12270 and IOK_RS09710 and IOK_RS01265 and IOK_RS12195 and IOK_RS12285 and IOK_RS01250 and IOK_RS12000 and IOK_RS12325 and IOK_RS18445 and IOK_RS18660 and IOK_RS12160 and IOK_RS09685 and IOK_RS07980 and (WP_005166397.1 or IOK_RS00490) and IOK_RS12250 and IOK_RS18555 and IOK_RS10790 and IOK_RS05615 and IOK_RS12180 and IOK_RS01310 and IOK_RS12290 and IOK_RS08480 and IOK_RS12240 and IOK_RS12515 and IOK_RS03810 and IOK_RS12235 and IOK_RS15690 and IOK_RS18560 and IOK_RS08485 and IOK_RS01190 and IOK_RS12170 and IOK_RS12175 and IOK_RS12225 and IOK_RS18430 and IOK_RS12320 and IOK_RS12215 and IOK_RS09695 and IOK_RS09705 and unknown gene and IOK_RS00360 and IOK_RS01465 and IOK_RS12295 and IOK_RS01725 and IOK_RS10440 and IOK_RS05525 and IOK_RS01715 and IOK_RS12255 and (IOK_RS12185 or IOK_RS06795) and IOK_RS17385 and unknown gene and IOK_RS12275 and IOK_RS12735 | -
RNA transcription | → RNA transcription | cytosol | - | IOK_RS01255 and IOK_RS14605 and IOK_RS12165 and unknown gene and IOK_RS13005 and unknown gene and IOK_RS01730 and (WP_005161101.1 or IOK_RS10435) and (WP_005160832.1 or IOK_RS10780) and IOK_RS10815 and (WP_005156278.1 or IOK_RS18640) and IOK_RS01735 and unknown gene | -
Boundary reactions, cytosol, leaves the system: 4-Hydroxy-benzyl alcohol; 5-deoxyribose; 5-Methylthio-D-ribose; S-Adenosyl-4-methylthio-2-oxobutanoate; Hydroquinone; Sodium; Biotin; 5-Deoxyadenosine; KDO(2)-lipid IV(A) with laurate; [ThiS protein].
Boundary reactions, cytosol, both ways: 4,5-dihydroxy-2,3-pentanedione; Produced biomass; Sulfur; Thiocarboxy-[ThiS protein].
Boundary reactions, extracellular space, both ways: 2-Demethylmenaquinone 8; L-dopa; 4-Aminobutanoate; 5-Fluorouracil; chenodeoxycholate; Acetate; Acetaldehyde; N-acetyl-D-glucosamine; N-acetylneuraminate; Adenosylcobalamin; D-alanine; L-alanine; L-alanyl-L-aspartate; L-alanyl-L-glutamine; L-alanyl-L-glutamate; L-alanylglycine; L-alanyl-L-histidine; L-alanyl-L-leucine; L-alanyl-L-threonine; L-arabinose; Arbutin; L-arginine; L-aspartate; benzoate; Benzamide; calcium(2+); Cob(I)alamin; Cob(II)alamin; Cadmium; cellobiose; L-cysteinylglycine; Cholate; Citrate; Chloride; Carbon dioxide; Co2+; cytosine; Cu2+; deoxycholic acid; Gemcitabine; 2,2-Difluorodeoxyuridine; glycochenodeoxycholate; Dimethyl sulfide; Dimethyl sulfoxide; Dopamine; 2-deoxy-D-ribose; Ethanol; 5-Fluorocytosine; Fe2+; Fe3+; Ferrichrome; Formate; D-Fructose; Fumarate; D-Galactose; galactitol; D-Galacturonate; D-Glucosamine; glycolaldehyde; glycocholate; D-glucose; D-gluconate; D-glucuronate; L-glutamine; L-glutamate; Glycine; Glycyl-L-asparagine; Glycyl-L-aspartate; glycine betaine; Glycerol; Glycerol 3-phosphate; Gly-Cys; Glycyl-L-glutamine; Glycyl-L-glutamate; Glycylleucine; Glycyl-L-methionine; Glycylphenylalanine; Glycylproline; Glycyl-L-tyrosine; proton; Water; Hexadecanoate (n-C16:0); Hg2+; L-histidine; Hypoxanthine; L-isoleucine; potassium; Kestose (2 fru, 1 glc inulin-type fructo-oligosaccharide); Kestopentaose (4 fru, 1 glc inulin-type fructo-oligosaccharide); Kestotetraose (3 fru, 1 glc inulin-type fructo-oligosaccharide); D-lactate; Lactulose; L-leucine; L-lysine; L-malate; Maltose; Maltohexaose; maltotriose; D-Mannose; methanol; D-Methionine; L-methionine; L-methionyl-L-alanine; L-methionine-R-sulfoxide; L-Methionine Sulfoxide; magnesium; Mn2+; D-Mannitol; Menaquinone 8; Sodium; Ammonium; nickel; NMN; Nitrite; Nitrate; O2; octadecanoate (n-C18:0); Ornithine; oxalate(2-); Lead; p-Cresol; L-phenylalanine; Protoheme; hydrogenphosphate; Pimelate; (R)-Pantothenate; Diphosphate; Phenylpropanoate; L-proline; Putrescine; R406; R788 (Fostamatinib); D-ribose; Salicin; D-glucitol; D-serine; L-serine; Siroheme; sulfate; Spermidine; Succinate; Sucrose; Taurine; taurocholate; taurochenodeoxycholate; Taurodeoxycholic acid; Thiamin; L-threonine; trimethylamine; Trimethylamine N-oxide.
Boundary reactions, extracellular space, both ways: Trehalose; L-tryptophan; thiosulfate(2-); tetradecanoate (n-C14:0); L-tyrosine; uracil; Urea; L-valine; Xanthine; aldehydo-D-xylose; Zinc.

Subsystem: Exchange/demand reaction